Isoquinoline alkaloid biosynthesis in Sulcia muelleri (strain CARI)
Subsystem of Path2Models BMID000000141803, a genome-scale metabolic model of Sulcia muelleri (strain CARI). It holds 2 reactions and 1 gene.
The model assigns no subsystems; reactions are grouped by the KEGG pathway of their KEGG reaction, so a group may be only a fragment of its pathway. Arrows are two-way because the pipeline did not curate directions.

1. L-tyrosine:2-oxoglutarate aminotransferase, EC 2.6.1.1, 2.6.1.5, 2.6.1.57, 2.6.1.9
   2-oxoglutarate + L-tyrosine zwitterion <-> 3-(4-hydroxyphenyl)pyruvate + L-glutamate  (intracellular)
   Genes: SMCARI_227
   KEGG R00734

2. L-Tyrosine:oxygen oxidoreductase (deaminating), EC 1.4.3.2
   H(+) + H2O + dioxygen + L-tyrosine zwitterion <-> H(+) + NH4(+) + 3-(4-hydroxyphenyl)pyruvate + hydrogen peroxide  (intracellular)
   Genes: SMCARI_227
   KEGG R00729